1386968.3 (emmamglass/PATHGENN): Cysteine and methionine metabolism
Organism: Francisella tularensis subsp. novicida PA10-7858
13 reactions and 14 genes.
The model file names no subsystems; reactions are grouped by the subsystem or pathway that their identifiers have in BiGG, VMH, KEGG or MetaCyc, so a group may be only a fragment of its pathway.
Gene identifiers with a prefix, such as ftd:AS84_347, appear to be sequence matches in KEGG and can belong to other species.

1. 3-Sulfino-L-alanine 4-carboxy-lyase (rxn00624_c), EC 4.1.1.12
   3-Sulfinoalanine + H+ ⇌ Sulfur dioxide + L-Alanine  (cytosol)
   Genes: ftd:AS84_347

2. (R)-2-hydroxyacid:NAD+ oxidoreductase (rxn04934_c), EC 1.1.1.272, 1.1.1.337
   (2R)-3-Sulfolactate + NAD ⇌ NADH + H+ + 3-Sulfopyruvate  (cytosol)
   Genes: ftn:FTN_0980

3. L-Cysteate:2-oxoglutarate aminotransferase (rxn33740_c), EC 2.6.1.1
   L-Cysteate + 2-Oxoglutarate ⇌ 3-Sulfopyruvate + L-Glutamate  (cytosol)
   Genes: ftn:FTN_0410 or ftn:FTN_1725 or ftn:FTN_1146

4. 3-Sulfino-L-Alanine:2-Oxoglutarate Aminotransferase (rxn33295_c), EC 2.6.1.1
   3-Sulfinoalanine + 2-Oxoglutarate ⇌ 3-Sulfinopyruvate + L-Glutamate  (cytosol)
   Genes: ftn:FTN_0410 or ftn:FTN_1725 or ftn:FTN_1146

5. CGT (rxn34671_c), EC 2.6.1.1, 2.6.1.3
   Mercaptopyruvate + L-Glutamate ⇌ 2-Oxoglutarate + L-Cysteine  (cytosol)
   Genes: ftn:FTN_0410 or ftn:FTN_1725 or ftn:FTN_1146

6. 2-keto-4-methylthiobutyrate transamination (rxn32249_c), EC 2.6.1.5, 2.6.1.57
   L-Glutamate + 4-methylthio 2-oxobutyrate ⇌ 2-Oxoglutarate + L-Methionine  (cytosol)
   Genes: mdv:C5Q96_00430

7. Methionine Adenosyltransferase (rxn28979_c), EC 2.5.1.6
   H2O + ATP + L-Methionine → Phosphate + PPi + S-Adenosyl-L-methionine + H+  (cytosol)
   Genes: ftl:FTL_1739

8. DNA (cytosine-5-)-methyltransferase (rxn35283_c), EC 2.1.1.37
   DNA cytosine + S-Adenosyl-L-methionine ⇌ DNA 5-methylcytosine + S-Adenosyl-homocysteine + H+  (cytosol)
   Genes: ank:AnaeK_3948 or gle:CJD39_08640 or azi:AzCIB_0130

9. S-Adenosyl-L-homocysteine homocysteinylribohydrolase (rxn00143_c), EC 3.2.2.9
   H2O + S-Adenosyl-homocysteine ⇌ S-Ribosylhomocysteine + Adenine  (cytosol)
   Genes: ftd:AS84_190

10. 5'-methylthioadenosine nucleosidase (rxn30734_c), EC 3.2.2.16, 3.2.2.9
   5-Methylthioadenosine + H2O ⇌ 5-Methylthio-D-ribose + Adenine  (cytosol)
   Genes: ftd:AS84_190

11. S-Methyl-5'-Thioadenosine:Phosphate S-Methyl-5-Thio-Alpha-D-Ribosyl-Transferase (rxn01022_c), EC 2.4.2.28
   methylthioribose-1-phosphate + Adenine → Phosphate + 5-Methylthioadenosine  (cytosol)
   Genes: bex:A11Q_868

12. L-Serine hydro-lyase (deaminating) (rxn00426_c), EC 4.3.1.17
   L-Serine ⇌ Dehydroalanine + H2O  (cytosol)
   Genes: fcf:FNFX1_0755

13. 3-Mercaptopyruvate:cyanide sulfurtransferase (rxn02229_c), EC 2.8.1.2
   Sulfite + Mercaptopyruvate ⇌ Pyruvate + H2S2O3  (cytosol)
   Genes: ftn:FTN_0120

Genes: ftd:AS84_190, ank:AnaeK_3948, gle:CJD39_08640, azi:AzCIB_0130, ftn:FTN_0410, ftn:FTN_1725, ftn:FTN_1146, bex:A11Q_868, ftd:AS84_347, mdv:C5Q96_00430, ftn:FTN_0980, fcf:FNFX1_0755, ftn:FTN_0120, ftl:FTL_1739